Glycine, serine and threonine metabolism in Lawsonia intracellularis (strain PHE/MN1-00)
Subsystem of Path2Models BMID000000141400, a genome-scale metabolic model of Lawsonia intracellularis (strain PHE/MN1-00). It holds 13 reactions and 15 genes.
The model assigns no subsystems; reactions are grouped by the KEGG pathway of their KEGG reaction, so a group may be only a fragment of its pathway. Arrows are two-way because the pipeline did not curate directions.

reaction | equation | compartment | EC | gene rule | PMID
3-Phospho-D-glycerate:NAD+ 2-oxidoreductase | H(+) + NADH(2-) + 3-phospho-hydroxypyruvate <=> 3-phospho-D-glycerate + NAD(+) | intracellular | 1.1.1.95 | LI0671 | -
2-Phospho-D-glycerate 2,3-phosphomutase | 3-phospho-D-glycerate <=> 2-phospho-D-glycerate | intracellular | 5.4.2.1, 5.4.2.4 | LI1015 or MetaCyc_GH6E_1055_MONOMER | -
D-Glycerate:NAD+ 2-oxidoreductase | H(+) + NADH(2-) + 3-hydroxypyruvate <=> D-glycerate + NAD(+) | intracellular | 1.1.1.26, 1.1.1.29, 1.1.1.79, 1.1.1.81 | LI1043 | -
D-Glycerate:NADP+ 2-oxidoreductase | H(+) + 3-hydroxypyruvate + NADPH <=> D-glycerate + NADP(+) | intracellular | 1.1.1.79, 1.1.1.81, 1.1.1.92 | LI1043 | -
L-Aspartate-4-semialdehyde:NADP+ oxidoreductase (phosphorylating) | H(+) + 4-phosphonato-L-aspartic acid(2-) + NADPH <=> L-aspartate 4-semialdehyde + NADP(+) + phosphate | intracellular | 1.2.1.11 | LI0951 or MetaCyc_GH6E_989_MONOMER | -
L-homoserine:NADP+ oxidoreductase | H(+) + L-aspartate 4-semialdehyde + NADPH <=> L-homoserine zwitterion + NADP(+) | intracellular | 1.1.1.3 | MetaCyc_GH6E_1042_MONOMER | -
ATP:L-aspartate 4-phosphotransferase | ATP + L-aspartate(1-) <=> 4-phosphonato-L-aspartic acid(2-) + ADP | intracellular | 2.7.2.4 | LI1003 or MetaCyc_GH6E_1042_MONOMER | -
CDP-diacylglycerol:L-serine 3-phosphatidyltransferase | H(+) + CMP + 3-sn-phosphatidyl-L-serine <=> a CDP-diacylglycerol + L-serine | intracellular | 2.7.8.8 | LI0777 or MetaCyc_GH6E_804_MONOMER | -
5,10-Methylenetetrahydrofolate:glycine hydroxymethyltransferase | (6R)-5,10-methylenetetrahydrofolate + H2O + glycine <=> L-serine + (6S)-5,6,7,8-tetrahydrofolate | intracellular | 2.1.2.1 | LI0159 or MetaCyc_GH6E_166_MONOMER | -
L-serine hydro-lyase [adding 1-C-(indol-3-yl)glycerol 3-phosphate; L-tryptophan and glyceraldehyde-3-phosphate-forming] | H2O + D-glyceraldehyde 3-phosphate + L-tryptophan zwitterion <=> L-serine + (1S,2R)-1-C-(indol-3-yl)glycerol 3-phosphate(2-) | intracellular | 4.2.1.20 | LI0410 or LI0411 or MetaCyc_GH6E_423_MONOMER | -
L-Serine:glyoxylate aminotransferase | L-serine + glyoxylate <=> glycine + 3-hydroxypyruvate | intracellular | 2.6.1.45 | LI0159 | -
S-aminomethyldihydrolipoylprotein:(6S)-tetrahydrofolate aminomethyltransferase (ammonia-forming) | NH4(+) + dihydrolipoylprotein + (6R)-5,10-methylenetetrahydrofolate <=> (6S)-5,6,7,8-tetrahydrofolate + S(8)-aminomethyldihydrolipoylprotein | intracellular | 2.1.2.10 | LI0159 | -
L-threonine ammonia-lyase (2-oxobutanoate-forming) | NH4(+) + 2-oxobutanoate <=> L-threonine zwitterion | intracellular | 4.3.1.19 | - | -

Genes: LI1015, MetaCyc_GH6E_1055_MONOMER, LI0671, LI1043, LI1003, MetaCyc_GH6E_1042_MONOMER, LI0159, MetaCyc_GH6E_166_MONOMER, LI0951, MetaCyc_GH6E_989_MONOMER, LI0777, MetaCyc_GH6E_804_MONOMER, LI0410, LI0411, MetaCyc_GH6E_423_MONOMER